A KEGG organism pathway
Organism: Burkholderia sp. PAMC 28687 (Prokaryotes > Bacteria > Betaproteobacteria > Burkholderia)
Genes are placed on KEGG's reference pathway by orthology. The organism may not use every step.

## Genes
AX768_02525: hypothetical protein [K02408]
AX768_15125: flagellar hook-basal body protein FliE [K02408]
AX768_02520: hypothetical protein [K02409]
AX768_15130: flagellar M-ring protein FliF [K02409]
fliG (AX768_15135): flagellar motor switch protein FliG [K02410]
AX768_02510: hypothetical protein [K02411]
AX768_15140: flagellar assembly protein FliH [K02411]
AX768_02505: flagellar protein FliI [K02412; EC 7.4.2.8]
AX768_15145: flagellar protein export ATPase FliI [K02412; EC 7.4.2.8]
AX768_15150: flagellar export protein FliJ [K02413]
AX768_15155: hypothetical protein [K02414]
AX768_15160: flagellar basal body-associated protein FliL [K02415]
fliM (AX768_15165): flagellar motor switch protein FliM [K02416]
AX768_02485: hypothetical protein [K02417]
AX768_15170: flagellar motor switch protein FliN [K02417]
AX768_02480: hypothetical protein [K02418]
AX768_15175: flagellar assembly protein FliO [K02418]
AX768_02475: flagellar biosynthesis protein flip [K02419]
fliP (AX768_15180): flagellar biosynthesis protein flip [K02419]
AX768_15185: EscS/YscS/HrcS family type III secretion system export apparatus protein [K02420]
AX768_15190: flagellar biosynthetic protein FliR [K02421]
AX768_02575: flagellar biosynthesis protein FlhA [K02400]
AX768_02580: flagellar biosynthesis protein FlhB [K02401]
AX768_15280: flagellar biosynthetic protein FlhB [K02401]
AX768_15255: hypothetical protein [K02386]
AX768_02545: hypothetical protein [K02387]
flgB (AX768_15250): flagellar biosynthesis protein FlgB [K02387]
AX768_02530: hypothetical protein [K02388]
AX768_02540: hypothetical protein [K02388]
flgC (AX768_15245): flagellar basal-body rod protein FlgC [K02388]
AX768_02500: flagellar hook capping protein [K02389]
AX768_15240: flagellar biosynthesis protein FlgD [K02389]
AX768_02495: hypothetical protein [K02390]
flgE (AX768_15235): flagellar biosynthesis protein FlgE [K02390]
AX768_02570: hypothetical protein [K02391]
flgF (AX768_15230): flagellar biosynthesis protein FlgF [K02391]
AX768_02565: hypothetical protein [K02392]
flgG (AX768_15225): flagellar basal-body rod protein FlgG [K02392]
AX768_02555: flagellar biosynthesis protein FlgH [K02393]
AX768_15220: flagellar basal body L-ring protein [K02393]
AX768_02550: flagellar biosynthesis protein FlgI [K02394]
AX768_15215: flagellar biosynthesis protein FlgI [K02394]
flgJ (AX768_15210): flagellar biosynthesis protein FlgJ [K02395]
flgK (AX768_15200): flagellar biosynthesis protein FlgK [K02396]
flgL (AX768_15195): flagellar biosynthesis protein FlgL [K02397]
AX768_00085: flagellin [K02406]
AX768_11905: flagellin [K02406]
AX768_11910: flagellar hook protein FliD [K02407]
AX768_17865: flagellar hook protein FliD [K02407]
AX768_15120: flagellar protein FliS [K02422]
AX768_00075: hypothetical protein [K02423]
AX768_11915: hypothetical protein [K02423]
AX768_15115: flagellar biosynthesis protein FliT [K02423]
AX768_00145: flagellar motor stator protein MotA [K02556]
AX768_27820: flagellar motor stator protein MotA [K02556]
AX768_00150: flagellar motor protein MotB [K02557]
AX768_27825: flagellar motor protein MotB [K02557]
AX768_15260: hypothetical protein [K02398]
AX768_15265: flagellar biosynthesis protein FlgN [K02399]
AX768_08340: cysteine ABC transporter substrate-binding protein [K02424]
AX768_16410: RNA polymerase subunit sigma-70 [K03086]
AX768_23275: RNA polymerase subunit sigma [K03086]
AX768_11925: hypothetical protein [K02403]
AX768_23585: flagellar transcriptional regulator FlhD [K02403]
AX768_23590: transcriptional regulator FlhC [K02402]
AX768_00780: RNA polymerase factor sigma-54 [K03092]
AX768_04265: RNA polymerase factor sigma-54 [K03092]
AX768_02470: flagellar biosynthesis protein FliA [K02405]

This pathway is Flagellar assembly - Burkholderia sp. PAMC 28687.
KEGG pathway bui02040
Class: Cellular Processes > Cell motility
